pyrimidine deoxyribonucleosides degradation in an organism or community that the file does not name
Subsystem of GCA_900637515.1 (dienerlab/2026_strain_course), a genome-scale metabolic model of an organism or community that the file does not name. It holds 10 reactions and 2 genes.

1. thymidine:phosphate deoxy-alpha-D-ribosyltransferase (rxn01146_c0), EC 2.4.2.2, 2.4.2.4
   Phosphate + Thymidine <-> Thymine + deoxyribose-1-phosphate  (cytosol)
   Genes: LR134375_1_377

2. Deoxyguanosine:orthophosphate ribosyltransferase (rxn01446_c0), EC 2.4.2.2, 2.4.2.4
   Phosphate + Deoxyguanosine <-> Guanine + deoxyribose-1-phosphate  (cytosol)
   Genes: LR134375_1_377 or LR134375_1_959

3. deoxyuridine:orthophosphate 2-deoxy-D-ribosyltransferase (rxn01799_c0), EC 2.4.2.2, 2.4.2.4
   Phosphate + Deoxyuridine <-> Uracil + deoxyribose-1-phosphate  (cytosol)
   Genes: LR134375_1_377 or LR134375_1_959

4. Uridine:phosphate alpha-D-ribosyltransferase (rxn01366_c0), EC 2.4.2.2, 2.4.2.4
   Phosphate + Uridine <-> Uracil + Ribose 1-phosphate  (cytosol)
   Genes: LR134375_1_377

5. Cytidine:orthophosphate alpha-D-ribosyltransferase (rxn01648_c0), EC 2.4.2.2, 2.4.2.4
   Phosphate + Cytidine <-> Ribose 1-phosphate + Cytosine  (cytosol)
   Genes: LR134375_1_377

6. 5-fluorouridine:phosphate alpha-D-ribosyltransferase (rxn11757_c0), EC 2.4.2.3, 2.4.2.2
   Ribose 1-phosphate + 5-FU <-> Phosphate + 5-Fluorouridine  (cytosol)
   Genes: LR134375_1_377

7. Deoxyinosine:orthophosphate ribosyltransferase (rxn01985_c0), EC 2.4.2.2, 2.4.2.4
   Phosphate + Deoxyinosine <-> deoxyribose-1-phosphate + HYXN  (cytosol)
   Genes: LR134375_1_377 or LR134375_1_959

8. 5-fluorodeoxyuridine:phosphate deoxy-alpha-D-ribosyltransferase (rxn11758_c0), EC 2.4.2.2, 2.4.2.4
   deoxyribose-1-phosphate + 5-FU <-> Phosphate + Floxuridine  (cytosol)
   Genes: LR134375_1_377

9. Pyrimidine-nucleoside:orthophosphate alpha-D-ribosyltransferase (rxn01650_c0), EC 2.4.2.2, 2.4.2.4
   Phosphate + N-D-Ribosylpyrimidine -> H+ + Ribose 1-phosphate + Pyrimidine  (cytosol)
   Genes: LR134375_1_377

10. 5'-deoxy-5-fluorouridine:phosphate deoxy-alpha-D-ribosyltransferase (rxn11750_c0), EC 2.4.2.2, 2.4.2.4
   Phosphate + Doxifluridine <-> 5-FU + 5-Deoxyribose-1-phosphate  (cytosol)
   Genes: LR134375_1_377